AGORA2 Acinetobacter baumannii AB TG2022: Vitamin B12 metabolism
Organism: Acinetobacter baumannii AB TG2022
13 reactions and 8 genes.

reaction | equation | compartment | EC | gene rule | PMID
Cobinamide adenyltransferase | ATP + Cobinamide + proton <-> Adenosyl cobinamide + triphosphate(5-) | cytosol | 2.5.1.17 | - | -
Adenosyl cobinamide kinase | Adenosyl cobinamide + ATP -> Adenosyl cobinamide phosphate + ADP + proton | cytosol | 2.7.1.156 | B772_RS0112130 | -
Adenosyl cobinamide phosphate guanyltransferase | Adenosyl cobinamide phosphate + GTP + proton -> Adenosine-GDP-cobinamide + Diphosphate | cytosol | 2.7.1.156 | 1221275.3.2307_35.peg | -
Adenosylcobalamin 5-phosphate synthase | Adenosine-GDP-cobinamide + N1-(alpha-D-ribosyl)-5,6-dimethylbenzimidazole -> Adenosylcobalamin + GMP + proton | cytosol | 3.1.3.73 | 1221275.3.2303_37.peg | -
Adenosyl cobinamide kinase (GTP) | Adenosyl cobinamide + GTP -> Adenosyl cobinamide phosphate + GDP + proton | cytosol | 2.7.1.156 | B772_RS0112130 | -
Oxygen Independent coproporphyrinogen-III oxidase | 2 S-Adenosyl-L-methionine + Coproporphyrinogen III -> 2 Carbon dioxide + 2 5-Deoxyadenosine + 2 L-methionine + Protoporphyrinogen IX | cytosol | 1.3.99.22 | - | -
protoporphyrinogen oxidase (anaerobic) | 3 Fumarate + Protoporphyrinogen IX -> Protoporphyrin + 3 Succinate | cytosol | 1.3.3.4 | - | -
cob(I)yrinic acid a,c-diamide adenosyltransferase | ATP + Cob(I)yrinate a,c diamide + proton -> Adenosyl cobyrinate diamide + triphosphate(5-) | cytosol | 2.5.1.17 | 1221275.3.944_30.peg | -
alpha-ribazole 5-phosphate phosphatase | N1-(5-Phospho-alpha-D-ribosyl)-5,6-dimethylbenzimidazole + Water -> hydrogenphosphate + N1-(alpha-D-ribosyl)-5,6-dimethylbenzimidazole | cytosol | 3.1.3.- | B772_RS0112120 or B772_RS0107575 | -
S adenosyl L methionine uroporphyrinogen III C methyltransferase | S-Adenosyl-L-methionine + Uroporphyrinogen III <-> S-Adenosyl-L-homocysteine + proton + Precorrin 1 | cytosol | - | B772_RS0117310 | -
S adenosyl L methionine precorrin 1 C methyltransferase | S-Adenosyl-L-methionine + Precorrin 1 <-> S-Adenosyl-L-homocysteine + dihydrosirohydrochlorin | cytosol | - | B772_RS0117310 | -
sirohydrochlorin dehydrogenase (NAD) | dihydrosirohydrochlorin + Nicotinamide adenine dinucleotide -> proton + Nicotinamide adenine dinucleotide - reduced + sirohydrochlorin | cytosol | 1.3.1.76, 2.1.1.107 | 1221275.3.3306_1_2.peg or 1221275.3.3306_1_2.peg | -
sirohydrochlorin ferrochelatase | Fe2+ + sirohydrochlorin -> 3 proton + Siroheme | cytosol | 2.1.1.107, 1.3.1.76, 4.99.1.4 | B772_RS0117310 | -

Genes: 1221275.3.2307_35.peg, B772_RS0112130, 1221275.3.2303_37.peg, 1221275.3.944_30.peg, B772_RS0117310, B772_RS0112120, B772_RS0107575, 1221275.3.3306_1_2.peg